One subsystem of SRR9205668.asm1 (Gibbons-Lab/2021_microbiome_course_data), a genome-scale metabolic model of an organism or community that the file does not name: 16 reactions and 6 genes.
The model file names no subsystems; reactions are grouped by the subsystem or pathway that their identifiers have in BiGG, VMH, KEGG or MetaCyc, so a group may be only a fragment of its pathway.

1. Fatty acid  CoA ligase  tetradecenoate, EC 6.2.1.3
   ATP + CoA + Tetradecenoate (n-C14:1) -> AMP + Diphosphate + Tetradecenoyl-CoA (n-C14:1CoA)  (cytosol)
   Genes: k141_35_493 or k141_57_73 or k141_58_28
   MetaNetX MNXR99148

2. Fatty acid  CoA ligase  hexanoate
   ATP + CoA + Hexanoate (n-C6:0) -> AMP + Hexanoyl-CoA (n-C6:0CoA) + Diphosphate  (cytosol)
   Genes: k141_57_73

3. Malonyl-CoA Decarboxylase cytoplasmic, EC 4.1.1.9
   H+ + Malonyl CoA -> Acetyl-CoA + CO2  (cytosol)
   Genes: k141_39_104
   Rhea 18781, 18782; KEGG R00233; MetaNetX MNXR101412

4. Fatty acid synthase  n C80   lumped reaction, EC 2.3.1.85
   Acetyl-CoA + 8 H+ + 3 Malonyl CoA + 6 NADPH -> 3 CO2 + 4 CoA + 2 H2O + 6 NADP+ + Octanoate (n-C8:0)  (cytosol)
   Genes: k141_28_57
   MetaNetX MNXR99416

5. Fatty acid synthase  n C100, EC 2.3.1.85
   3 H+ + Malonyl CoA + 2 NADPH + Octanoate (n-C8:0) -> CO2 + CoA + Decanoate (n-C10:0) + H2O + 2 NADP+  (cytosol)
   Genes: k141_28_57
   MetaNetX MNXR99382

6. Fatty acid synthase  n C120, EC 2.3.1.85
   Decanoate (n-C10:0) + 3 H+ + Malonyl CoA + 2 NADPH -> CO2 + CoA + Dodecanoate (n-C12:0) + H2O + 2 NADP+  (cytosol)
   Genes: k141_28_57
   MetaNetX MNXR99386

7. Fatty acid synthase  n C140, EC 2.3.1.85
   Dodecanoate (n-C12:0) + 3 H+ + Malonyl CoA + 2 NADPH -> CO2 + CoA + H2O + 2 NADP+ + Tetradecanoate (n-C14:0)  (cytosol)
   Genes: k141_28_57 or k141_35_115
   MetaNetX MNXR99390

8. Fatty acid synthase  n C160, EC 2.3.1.85
   3 H+ + Malonyl CoA + 2 NADPH + Tetradecanoate (n-C14:0) -> CO2 + CoA + H2O + Hexadecanoate (n-C16:0) + 2 NADP+  (cytosol)
   Genes: k141_28_57
   MetaNetX MNXR99396

9. Fatty acid synthase  n C180, EC 2.3.1.85
   3 H+ + Hexadecanoate (n-C16:0) + Malonyl CoA + 2 NADPH -> CO2 + CoA + H2O + 2 NADP+ + Octadecanoate (n-C18:0)  (cytosol)
   Genes: k141_28_57
   MetaNetX MNXR99402

10. Fatty acid oxidation (octadecanoate)
   ATP + 9 CoA + 8 FAD + 8 H2O + 8 NAD+ + Octadecanoate (n-C18:0) -> 9 Acetyl-CoA + AMP + 8 FADH2 + 8 H+ + 8 NADH + Diphosphate  (cytosol)
   MetaNetX MNXR99259

11. Fatty acid synthase  n C181
   4 H+ + Hexadecanoate (n-C16:0) + Malonyl CoA + 3 NADPH + O2 -> CO2 + CoA + 3 H2O + 3 NADP+ + Octadecenoate (n-C18:1)  (cytosol)
   Genes: k141_28_57
   MetaNetX MNXR99406

12. Fatty acid synthase  n C161
   4 H+ + Malonyl CoA + 3 NADPH + O2 + Tetradecanoate (n-C14:0) -> CO2 + CoA + 3 H2O + Hexadecenoate (n-C16:1) + 3 NADP+  (cytosol)
   Genes: k141_28_57
   MetaNetX MNXR99400

13. FAO11
   ATP + 8 CoA + 6 FAD + 7 H2O + Hexadecenoate (n-C16:1) + 7 NAD+ -> 8 Acetyl-CoA + AMP + 6 FADH2 + 7 H+ + 7 NADH + Diphosphate  (cytosol)
   MetaNetX MNXR99247

14. Long-Chain-Fatty-Acid Coenzyme A Ligase
   ATP + CoA + Dodecanoate (n-C12:0) -> AMP + Dodecanoyl-CoA (n-C12:0CoA) + Diphosphate  (cytosol)
   Genes: k141_35_493 or k141_57_73 or k141_58_28

15. Fatty acid CoA thioesterase  pentanoate
   H2O + Pentanoyl-CoA -> CoA + H+ + Pentanoate  (cytosol)

16. Fatty acid  CoA ligase  pentanoate
   ATP + CoA + Pentanoate -> AMP + Diphosphate + Pentanoyl-CoA  (cytosol)
   Genes: k141_57_73

Subsystem: Fatty Acid Metabolism